Tetracycline biosynthesis in Myxococcus stipitatus (strain DSM 14675 / JCM 12634 / Mx s8)
Subsystem of Path2Models BMID000000142476, a genome-scale metabolic model of Myxococcus stipitatus (strain DSM 14675 / JCM 12634 / Mx s8). It holds 1 reaction and 7 genes.
The model assigns no subsystems; reactions are grouped by the KEGG pathway of their KEGG reaction, so a group may be only a fragment of its pathway. Arrows are two-way because the pipeline did not curate directions.

reaction | equation | compartment | EC | gene rule | PMID
MNXR358_i: Acetyl-CoA:carbon-dioxide ligase (ADP-forming) | H(+) + malonyl-CoA(5-) + ADP + phosphate ⇌ acetyl-CoA(4-) + ATP + bicarbonate | intracellular | 6.4.1.2 | MYSTI_01159 or MYSTI_03110 or MYSTI_03887 or MYSTI_06184 or MYSTI_06185 or MYSTI_06353 or MYSTI_06354 | -